reductive glycine pathway of autotrophic CO2 fixation in an organism or community that the file does not name
Subsystem of MGYG000308428.gff (ParkinsonLab/ChickenGIT_modeling), a genome-scale metabolic model of an organism or community that the file does not name. It holds 7 reactions and 3 genes.

1. Acetate:CoA ligase (AMP-forming), EC 6.2.1.1
   ATP + CoA + Acetate → PPi + H+ + AMP + Acetyl-CoA  (cytosol)
   KEGG R00235; MetaNetX MNXR95413

2. ATP:acetate phosphotransferase, EC 2.7.2.1
   ATP + Acetate ⇌ ADP + Acetylphosphate  (cytosol)
   Genes: MGYG000308428_19_9769_8573
   KEGG R00315; MetaNetX MNXR95269

3. ATP:acetate adenylyltransferase, EC 6.2.1.1
   ATP + Acetate → PPi + Acetyl adenylate  (cytosol)
   KEGG R00316; MetaNetX MNXR105307

4. acetyl adenylate:CoA acetyltransferase, EC 6.2.1.1
   CoA + Acetyl adenylate → H+ + AMP + Acetyl-CoA  (cytosol)
   KEGG R00236; MetaNetX MNXR105304

5. Formate:tetrahydrofolate ligase (ADP-forming), EC 6.3.4.3
   ATP + Formate + Tetrahydrofolate → Phosphate + ADP + 10-Formyltetrahydrofolate  (cytosol)
   Genes: MGYG000308428_23_15531_17108
   KEGG R00943; MetaNetX MNXR99672

6. 5,10-Methenyltetrahydrofolate 5-hydrolase(decyclizing), EC 3.5.4.9
   H2O + 5-10-Methenyltetrahydrofolate ⇌ H+ + 10-Formyltetrahydrofolate  (cytosol)
   Genes: MGYG000308428_10_17788_18594
   KEGG R01655; MetaNetX MNXR101748

7. 5,10-methylenetetrahydrofolate:NADP+ oxidoreductase, EC 1.5.1.5
   NADP + 5-10-Methylenetetrahydrofolate ⇌ NADPH + 5-10-Methenyltetrahydrofolate  (cytosol)
   Genes: MGYG000308428_10_17788_18594
   KEGG R01220; MetaNetX MNXR101749

Genes: MGYG000308428_19_9769_8573, MGYG000308428_23_15531_17108, MGYG000308428_10_17788_18594